Organism: Bos taurus
Category: Metabolic
Propagated by homology from PW020512

Summary
A triglyceride (TG, triacylglycerol, TAG, or triacylglyceride) is an ester derived from glycerol and three fatty acids. Triglycerides are the main constituents of body fat in humans and other animals, as well as vegetable fat. They are also present in the blood to enable the bidirectional transference of adipose fat and blood glucose from the liver, and are a major component of human skin oils. (Wikipedia) De novo biosynthesis of triglycerides is also known as the phosphatidic acid pathway, and it is mainly associated with the liver and adipose tissue. All membrane-localized enzymes are coloured dark green in the image. First, dihydroxyacetone phosphate (or glycerone phosphate) from glycolysis is used by the cytosolic enzyme glycerol-3-phosphate dehydrogenase [NAD(+)] to synthesize sn-glycerol 3-phosphate. Second, the mitochondrial outer membrane enzyme glycerol-3-phosphate acyltransferase esterifies an acyl-group to the sn-1 position of sn-glycerol 3-phosphate to form 1-acyl-sn-glycerol 3-phosphate (lysophosphatidic acid or LPA). The next three steps are localized to the endoplasmic reticulum membrane. The enzyme 1-acyl-sn-glycerol-3-phosphate acyltransferase converts LPA into phosphatidic acid (1,2-diacyl-sn-glycerol 3-phosphate) by esterifying an acyl-group to the sn-2 position of the glycerol backbone. Next, magnesium-dependent phosphatidate phosphatase catalyzes the conversion of phosphatidic acid into diacylglycerol. Last, the enzyme diacylglycerol O-acyltransferase synthesizes triacylglycerol from diacylglycerol and a fatty acyl-CoA.

Reactions among these elements
1. Dihydroxyacetone phosphate + NADH => Glycerol 3-phosphate + NAD; catalyst: Glycerol-3-phosphate dehydrogenase [NAD(+)], cytoplasmic (GPD1)
2. Docosanoyl-CoA + Glycerol 3-phosphate => Coenzyme A + LysoPA(22:0/0:0); catalyst: Glycerol-3-phosphate acyltransferase (GNPAT)
3. LysoPA(22:0/0:0) + Myristoleoyl-CoA => Coenzyme A + PA(22:0/14:1(9Z)); catalyst: 1-Acyl-sn-glycerol-3-phosphate acyltransferase
4. PA(22:0/14:1(9Z)) + Water => DG(22:0/14:1(9Z)/0:0) + Phosphate; catalyst: Phosphatidate phosphatase
5. DG(22:0/14:1(9Z)/0:0) + Oleoyl-CoA => TG(22:0/14:1(9Z)/18:1(9Z)) + Coenzyme A; catalyst: Diacylglycerol O-acyltransferase

Proteins
Glycerol-3-phosphate dehydrogenase [NAD(+)], cytoplasmic (GPD1, Q5EA88)

Metabolites
Coenzyme A; DG(22:0/14:1(9Z)/0:0); Dihydroxyacetone phosphate; Docosanoyl-CoA; Glycerol 3-phosphate; Hydrogen Ion; LysoPA(22:0/0:0); Myristoleoyl-CoA; NAD; NADH; Oleoyl-CoA; PA(22:0/14:1(9Z)); Phosphate; TG(22:0/14:1(9Z)/18:1(9Z)); Water

Pathway: De Novo Triacylglycerol Biosynthesis TG(22:0/14:1(9Z)/18:1(9Z)) (PW154866)